Glutathione metabolism in Acidaminococcus intestini
Subsystem of panAcidaminococcus_sp_D21 (opencobra/cobratoolbox), a genome-scale metabolic model of Acidaminococcus intestini. It holds 4 reactions and 5 genes.

- L-3-Cyanoalanine + L-glutamate + proton <-> gamma-Glutamyl-beta-cyanoalanine + Water in the cytosol. (5-Glutamyl)-peptide:amino-acid 5-glutamyltransferase, encoded by 563191.3.peg.1429 or 563191.3.peg.590.
- L-3-Cyanoalanine + L-glutamate + 2 proton -> gamma-Glutamyl-3-aminopropiononitrile + Carbon dioxide + Water in the cytosol. (5-Glutamyl)-peptide:amino-acid 5-glutamyltransferase, encoded by 563191.3.peg.1429 or 563191.3.peg.590.
- L-cysteinylglycine + Water -> L-cysteine + Glycine in the cytosol. Alanyl Aminopeptidase (Cys-Gly) (EC 3.4.11.1, 3.4.11.2, 3.4.11.23), encoded by 563191.3.peg.1885 or (563191.3.peg.207 and 563191.3.peg.408).
- L-cysteinylglycine + L-glutamate -> Reduced glutathione + Water in the cytosol. Gamma-glutamyltransferase, encoded by 563191.3.peg.1429 or 563191.3.peg.590.